Lactobacillus plantarum strain Nizo2806 (Tjmoutinho/Lactobacillus): Carbon fixation in photosynthetic organisms
Organism: Lactiplantibacillus plantarum
4 reactions and 7 genes.
The model file names no subsystems; reactions are grouped by the subsystem or pathway that their identifiers have in BiGG, VMH, KEGG or MetaCyc, so a group may be only a fragment of its pathway.

1. Sedoheptulose 1,7-bisphosphate D-glyceraldehyde-3-phosphate-lyase (rxn01334_c), EC 4.1.2.-, 4.1.2.13
   Sedoheptulose 1,7-bisphosphate ⇌ Glycerone-phosphate + D-Erythrose4-phosphate  (cytosol)
   Genes: 1590_._218_._peg_._2384

2. D-Fructose 6-phosphate:D-glyceraldehyde-3-phosphate glycolaldehyde transferase (rxn00785_c), EC 2.2.1.1
   D-fructose-6-phosphate + Glyceraldehyde3-phosphate ⇌ D-Xylulose5-phosphate + D-Erythrose4-phosphate  (cytosol)
   Genes: 1590_._218_._peg_._1153 or 1590_._218_._peg_._1475 or 1590_._218_._peg_._1939

3. Sedoheptulose 1,7-bisphosphate 1-phosphohydrolase (rxn01345_c), EC 3.1.3.11, 3.1.3.37
   H2O + Sedoheptulose 1,7-bisphosphate → Phosphate + Sedoheptulose7-phosphate  (cytosol)
   Genes: 1590_._218_._peg_._2161

4. D-fructose-6-phosphate D-erythrose-4-phosphate-lyase (adding phosphate; acetyl-phosphate-forming) (rxn00548_c), EC 4.1.2.22
   Phosphate + D-fructose-6-phosphate → H2O + Acetylphosphate + D-Erythrose4-phosphate  (cytosol)
   Genes: 1590_._218_._peg_._1141 or 1590_._218_._peg_._2094